consensus_com (YunliEricHsieh/IMIC): Reactions with no subsystem (part 123 of 162)
Organism: an organism or community that the file does not name
46886 reactions and 11786 genes.

34578. MNXR145118_c4_r
   MNXM1 + MNXM737787 + MNXM66 → H2O + MNXM741695  (cytosol_4)
   Genes: HLX46_RS10420

34579. MNXR145118_c4
   H2O + MNXM741695 → MNXM1 + MNXM737787 + MNXM66  (cytosol_4)
   Genes: HLX46_RS10420

34580. MNXR145178_c4_r
   MNXM1 + 2 MNXM738804 → MNXM123 + MNXM726753  (cytosol_4)
   Genes: HLX46_RS12840

34581. MNXR145178_c4
   MNXM123 + MNXM726753 → MNXM1 + 2 MNXM738804  (cytosol_4)
   Genes: HLX46_RS12840

34582. MNXR135849_c4_r
   MNXM1 + MNXM734941 + MNXM83847 → H2O + MNXM147672  (cytosol_4)
   Genes: HLX46_RS10320

34583. MNXR135849_c4
   H2O + MNXM147672 → MNXM1 + MNXM734941 + MNXM83847  (cytosol_4)
   Genes: HLX46_RS10320

34584. MNXR135883_c4_r
   MNXM1 + MNXM734941 + MNXM900 → H2O + MNXM146495  (cytosol_4)
   Genes: HLX46_RS10320

34585. MNXR135883_c4
   H2O + MNXM146495 → MNXM1 + MNXM734941 + MNXM900  (cytosol_4)
   Genes: HLX46_RS10320

34586. MNXR135845_c4_r
   2 MNXM1 + MNXM66 + MNXM900 → H2O + MNXM91047  (cytosol_4)
   Genes: HLX46_RS10320

34587. MNXR135845_c4
   H2O + MNXM91047 → 2 MNXM1 + MNXM66 + MNXM900  (cytosol_4)
   Genes: HLX46_RS10320

34588. MNXR135843_c4_r
   MNXM1 + MNXM314 + MNXM66 → H2O + MNXM734522  (cytosol_4)
   Genes: HLX46_RS10320

34589. MNXR135843_c4
   H2O + MNXM734522 → MNXM1 + MNXM314 + MNXM66  (cytosol_4)
   Genes: HLX46_RS10320

34590. MNXR176573_c4_r
   MNXM1 + MNXM740696 + MNXM97429 → MNXM728540 + MNXM97327  (cytosol_4)
   Genes: HLX46_RS00520

34591. MNXR150066_c4
   MNXM728540 + MNXM91491 → MNXM1 + MNXM740696 + MNXM4090  (cytosol_4)
   Genes: HLX46_RS00520

34592. MNXR135718_c4
   MNXM3 + MNXM740696 + MNXM900 → 2 MNXM1 + MNXM11 + MNXM728294 + MNXM162372  (cytosol_4)
   Genes: HLX46_RS08220

34593. MNXR135716_c4
   MNXM3 + MNXM740696 + MNXM83847 → 2 MNXM1 + MNXM11 + MNXM728294 + MNXM1469  (cytosol_4)
   Genes: HLX46_RS08220

34594. MNXR150153_c4
   H2O + MNXM728540 → MNXM1 + MNXM750 + MNXM740696  (cytosol_4)

34595. MNXR176573_c4
   MNXM728540 + MNXM97327 → MNXM1 + MNXM740696 + MNXM97429  (cytosol_4)
   Genes: HLX46_RS00520

34596. MNXR102590_c4
   MNXM736328 + MNXM66 → MNXM1 + MNXM1103302 + MNXM5272  (cytosol_4)

34597. MNXR136258_c4_r
   MNXM1103302 + MNXM11396 → MNXM66 + MNXM8381  (cytosol_4)
   Genes: HLX46_RS12260

34598. MNXR102591_c4
   MNXM736325 + MNXM66 → MNXM1 + MNXM1103302 + MNXM5271  (cytosol_4)

34599. MNXR136259_c4_r
   MNXM1103302 + MNXM11360 → MNXM66 + MNXM8378  (cytosol_4)
   Genes: HLX46_RS12260

34600. MNXR145990_c4
   MNXM736316 + MNXM66 → MNXM1 + MNXM1103302 + MNXM739994  (cytosol_4)

34601. MNXR145989_c4_r
   MNXM1103302 + MNXM734046 → MNXM66 + MNXM734067  (cytosol_4)
   Genes: HLX46_RS12260

34602. MNXR145992_c4
   MNXM736453 + MNXM66 → MNXM1 + MNXM1103302 + MNXM739997  (cytosol_4)

34603. MNXR135940_c4_r
   MNXM1103302 + MNXM5269 → MNXM66 + MNXM736321  (cytosol_4)
   Genes: HLX46_RS12260

34604. MNXR102596_c4
   MNXM736319 + MNXM66 → MNXM1 + MNXM1103302 + MNXM5269  (cytosol_4)

34605. MNXR136260_c4_r
   MNXM1103302 + MNXM11394 → MNXM66 + MNXM8380  (cytosol_4)
   Genes: HLX46_RS12260

34606. MNXR136258_c4
   MNXM66 + MNXM8381 → MNXM1103302 + MNXM11396  (cytosol_4)
   Genes: HLX46_RS12260

34607. MNXR145993_c4_r
   MNXM1103302 + MNXM739999 → MNXM66 + MNXM736454  (cytosol_4)
   Genes: HLX46_RS12260

34608. MNXR136259_c4
   MNXM66 + MNXM8378 → MNXM1103302 + MNXM11360  (cytosol_4)
   Genes: HLX46_RS12260

34609. MNXR135939_c4_r
   MNXM1103302 + MNXM5271 → MNXM66 + MNXM736327  (cytosol_4)
   Genes: HLX46_RS12260

34610. MNXR145989_c4
   MNXM66 + MNXM734067 → MNXM1103302 + MNXM734046  (cytosol_4)
   Genes: HLX46_RS12260

34611. MNXR136256_c4_r
   MNXM1103302 + MNXM11358 → MNXM66 + MNXM8377  (cytosol_4)
   Genes: HLX46_RS12260

34612. MNXR135940_c4
   MNXM66 + MNXM736321 → MNXM1103302 + MNXM5269  (cytosol_4)
   Genes: HLX46_RS12260

34613. MNXR135938_c4_r
   MNXM1103302 + MNXM5272 → MNXM66 + MNXM736330  (cytosol_4)
   Genes: HLX46_RS12260

34614. MNXR136260_c4
   MNXM66 + MNXM8380 → MNXM1103302 + MNXM11394  (cytosol_4)
   Genes: HLX46_RS12260

34615. MNXR136255_c4_r
   MNXM1103302 + MNXM11392 → MNXM66 + MNXM8379  (cytosol_4)
   Genes: HLX46_RS12260

34616. MNXR135825_c4
   MNXM66 + MNXM726235 → MNXM740696 + MNXM1103432  (cytosol_4)
   Genes: HLX46_RS08220

34617. MNXR145993_c4
   MNXM66 + MNXM736454 → MNXM1103302 + MNXM739999  (cytosol_4)
   Genes: HLX46_RS12260

34618. MNXR136257_c4_r
   MNXM1103302 + MNXM11398 → MNXM66 + MNXM8382  (cytosol_4)
   Genes: HLX46_RS12260

34619. MNXR135939_c4
   MNXM66 + MNXM736327 → MNXM1103302 + MNXM5271  (cytosol_4)
   Genes: HLX46_RS12260

34620. MNXR188649_c4_r
   MNXM1103302 + MNXM5266 → MNXM4507 + MNXM66  (cytosol_4)
   Genes: HLX46_RS12260

34621. MNXR188649_c4
   MNXM4507 + MNXM66 → MNXM1103302 + MNXM5266  (cytosol_4)
   Genes: HLX46_RS12260

34622. MNXR145991_c4_r
   MNXM1103302 + MNXM739996 → MNXM66 + MNXM736318  (cytosol_4)
   Genes: HLX46_RS12260

34623. MNXR136256_c4
   MNXM66 + MNXM8377 → MNXM1103302 + MNXM11358  (cytosol_4)
   Genes: HLX46_RS12260

34624. MNXR135938_c4
   MNXM66 + MNXM736330 → MNXM1103302 + MNXM5272  (cytosol_4)
   Genes: HLX46_RS12260

34625. MNXR102561_c4
   H2O + MNXM5272 → MNXM9 + MNXM737417  (cytosol_4)

34626. MNXR188726_c4
   MNXM9 + MNXM1103769 → MNXM174 + MNXM1103205  (cytosol_4)
   Genes: HLX46_RS03145

34627. MNXR189022_c4
   MNXM1104453 + MNXM174 → MNXM11 + MNXM1104385  (cytosol_4)
   Genes: HLX46_RS06140 or HLX46_RS08870

34628. MNXR188525_c4
   H2O + MNXM1104385 → MNXM9 + MNXM1103769  (cytosol_4)
   Genes: HLX46_RS08215

34629. MNXR189024_c4
   H2O + MNXM1103769 → MNXM1108051 + MNXM174  (cytosol_4)
   Genes: HLX46_RS13010

34630. MNXR146171_c4
   MNXM9 + MNXM625 → MNXM168 + MNXM1108138  (cytosol_4)
   Genes: HLX46_RS03145

34631. MNXR151509_c4
   MNXM9 + MNXM725905 → MNXM1106068 + MNXM727744  (cytosol_4)
   Genes: HLX46_RS05385

34632. MNXR145962_c4
   MNXM1106068 → MNXM1105858  (cytosol_4)
   Genes: HLX46_RS03825

34633. MNXR195411_c4
   MNXM1105858 → MNXM1137717  (cytosol_4)
   Genes: HLX46_RS01360

34634. MNXR195408_c4
   H2O + MNXM1137717 → MNXM9 + MNXM1105941  (cytosol_4)
   Genes: HLX46_RS08470 or HLX46_RS08695 or HLX46_RS13915

34635. MNXR136341_c4
   MNXM9 + MNXM8348 → MNXM1106068 + MNXM18182  (cytosol_4)
   Genes: HLX46_RS05385

34636. MNXR136808_c4
   MNXM1106068 → MNXM1105856  (cytosol_4)
   Genes: HLX46_RS03825

34637. MNXR173089_c4
   H2O + MNXM1105856 → MNXM9 + MNXM1105026  (cytosol_4)

34638. MNXR173330_c4_r
   MNXM1105026 + MNXM736965 → MNXM1107192 + MNXM1106720  (cytosol_4)
   Genes: HLX46_RS01235 or HLX46_RS01175

34639. MNXR173331_c4
   MNXM1107192 + MNXM1106720 → MNXM736965 + MNXM1105027  (cytosol_4)
   Genes: HLX46_RS01235 or HLX46_RS01175

34640. MNXR101441_c4
   MNXM509 + MNXM1107192 → MNXM223 + MNXM46  (cytosol_4)
   Genes: HLX46_RS10315

34641. MNXR159576_c4
   MNXM1107192 + MNXM12236 → MNXM46 + MNXM12233  (cytosol_4)
   Genes: HLX46_RS10315

34642. MNXR101446_c4
   MNXM8 + MNXM1107192 → MNXM13 + MNXM23 + MNXM10  (cytosol_4)
   Genes: HLX46_RS07565

34643. MNXR101715_c4
   MNXM735438 + MNXM1107192 → MNXM732620 + MNXM46  (cytosol_4)
   Genes: HLX46_RS10315

34644. MNXR145569_c4
   MNXM1107192 + MNXM727389 → MNXM46 + MNXM7517  (cytosol_4)
   Genes: HLX46_RS10315

34645. MNXR99705_c4_r
   MNXM1107192 → H2O + MNXM737340  (cytosol_4)
   Genes: HLX46_RS04380

34646. MNXR138059_c4_r
   MNXM737340 + MNXM739527 → MNXM722743  (cytosol_4)
   Genes: HLX46_RS13320

34647. MNXR138059_c4
   MNXM722743 → MNXM737340 + MNXM739527  (cytosol_4)
   Genes: HLX46_RS13320

34648. MNXR106586_c4
   MNXM739527 → MNXM1552  (cytosol_4)

34649. MNXR106586_c4_r
   MNXM1552 → MNXM739527  (cytosol_4)

34650. MNXR95945_c4
   H2O + MNXM739527 → MNXM741175 + MNXM117  (cytosol_4)

34651. MNXR105149_c4
   MNXM3 + MNXM60 + MNXM117 → MNXM1 + MNXM9 + MNXM40333 + MNXM1122  (cytosol_4)
   Genes: HLX46_RS06860 or HLX46_RS09200 or HLX46_RS12365 and HLX46_RS06865 and HLX46_RS07740

34652. MNXR190870_c4_r
   MNXM40333 + MNXM1102191 → MNXM3 + MNXM1103302  (cytosol_4)
   Genes: HLX46_RS08110

34653. MNXR96485_c4
   H2O + 2 MNXM3 + MNXM60 + MNXM37 → 2 MNXM1 + MNXM9 + 2 MNXM40333 + MNXM741173 + MNXM138  (cytosol_4)
   Genes: HLX46_RS07740 and HLX46_RS07745

34654. MNXR97804_c4_r
   MNXM40333 + MNXM152 → MNXM3 + MNXM257  (cytosol_4)
   Genes: HLX46_RS03875

34655. MNXR102035_c4
   H2O + MNXM257 → MNXM9 + MNXM420  (cytosol_4)
   Genes: HLX46_RS08215

34656. MNXR173477_c4
   MNXM9 + MNXM737240 → MNXM1106068 + MNXM727744  (cytosol_4)
   Genes: HLX46_RS05385

34657. MNXR145051_c4
   MNXM3 + MNXM1106068 → MNXM11 + MNXM1105977  (cytosol_4)
   Genes: HLX46_RS00600

34658. MNXR133779_c4
   MNXM394 + MNXM1106068 → MNXM11 + MNXM1105949  (cytosol_4)
   Genes: HLX46_RS11585

34659. MNXR133780_c4
   MNXM1105949 → H2O + MNXM1104509  (cytosol_4)
   Genes: HLX46_RS01145

34660. MNXR147943_c4
   MNXM1105949 → MNXM1105950  (cytosol_4)
   Genes: HLX46_RS02420

34661. MNXR147943_c4_r
   MNXM1105950 → MNXM1105949  (cytosol_4)
   Genes: HLX46_RS02420

34662. MNXR152166_c4
   MNXM1101474 + MNXM1106068 → MNXM11 + MNXM1104702  (cytosol_4)
   Genes: HLX46_RS05845

34663. MNXR136341_c4_r
   MNXM1106068 + MNXM18182 → MNXM9 + MNXM8348  (cytosol_4)
   Genes: HLX46_RS05385

34664. MNXR145022_c4
   MNXM8348 → MNXM738131  (cytosol_4)
   Genes: HLX46_RS04935

34665. MNXR136010_c4_r
   MNXM738131 → MNXM727744  (cytosol_4)
   Genes: HLX46_RS04935

34666. MNXR136010_c4
   MNXM727744 → MNXM738131  (cytosol_4)
   Genes: HLX46_RS04935

34667. MNXR184979_c4
   MNXM9 + MNXM1106000 → MNXM1137670 + MNXM1106066  (cytosol_4)
   Genes: HLX46_RS05385

34668. MNXR145637_c4
   MNXM9 + MNXM1093344 → MNXM1104039 + MNXM1106068  (cytosol_4)
   Genes: HLX46_RS05385

34669. MNXR145636_c4_r
   MNXM1104039 + MNXM1106065 → MNXM9 + MNXM1093344  (cytosol_4)

34670. MNXR145639_c4_r
   MNXM1093344 + MNXM1106065 → MNXM9 + MNXM1104130  (cytosol_4)

34671. MNXR103226_c4_r
   MNXM9 + MNXM1365 → MNXM73 + MNXM1265  (cytosol_4)
   Genes: HLX46_RS09925

34672. MNXR103226_c4
   MNXM73 + MNXM1265 → MNXM9 + MNXM1365  (cytosol_4)
   Genes: HLX46_RS09925

34673. MNXR96709_c4
   MNXM1365 → MNXM9 + MNXM337  (cytosol_4)
   Genes: HLX46_RS12670

34674. MNXR95843_c4
   MNXM337 + MNXM37 → MNXM1 + MNXM741173 + MNXM23 + MNXM188  (cytosol_4)
   Genes: HLX46_RS03090 and HLX46_RS03100

34675. MNXR159739_c4
   MNXM741173 + MNXM1094062 → MNXM1 + MNXM9 + MNXM1093415  (cytosol_4)
   Genes: HLX46_RS14275

34676. MNXR103332_c4_r
   MNXM9 + MNXM142 → H2O + MNXM1492  (cytosol_4)

34677. MNXR113078_c4_r
   MNXM9 + MNXM2070 → H2O + MNXM1033  (cytosol_4)
   Genes: HLX46_RS01510

34678. MNXR113078_c4
   H2O + MNXM1033 → MNXM9 + MNXM2070  (cytosol_4)
   Genes: HLX46_RS01510

34679. MNXR102169_c4
   MNXM741173 + MNXM1514 → MNXM20 + MNXM759  (cytosol_4)

34680. MNXR126234_c4
   MNXM20 + MNXM741664 → MNXM741173 + MNXM730221  (cytosol_4)
   Genes: HLX46_RS00270 or HLX46_RS09960

34681. MNXR126511_c4
   MNXM735438 + MNXM730221 → MNXM13 + MNXM2160  (cytosol_4)
   Genes: HLX46_RS07640

34682. MNXR126234_c4_r
   MNXM741173 + MNXM730221 → MNXM20 + MNXM741664  (cytosol_4)
   Genes: HLX46_RS00270 or HLX46_RS09960

34683. MNXR104301_c4
   MNXM20 + MNXM729177 → MNXM741173 + MNXM1563  (cytosol_4)
   Genes: HLX46_RS00670 or HLX46_RS04815 or HLX46_RS09775

34684. MNXR162393_c4
   MNXM741173 + MNXM541 → MNXM20 + MNXM1094062  (cytosol_4)
   Genes: HLX46_RS04730

34685. MNXR162386_c4
   H2O + MNXM1094062 → MNXM9 + MNXM737787  (cytosol_4)
   Genes: HLX46_RS12280 or (HLX46_RS00930 and HLX46_RS02040 and HLX46_RS07420)

34686. MNXR146597_c4
   MNXM737787 + MNXM735090 → H2O + MNXM741553  (cytosol_4)
   Genes: HLX46_RS03080 or (HLX46_RS03075 and HLX46_RS03080)

34687. MNXR146599_c4
   MNXM20 + MNXM741553 → MNXM741173 + MNXM315  (cytosol_4)
   Genes: HLX46_RS09960

34688. MNXR151407_c4
   MNXM741664 + MNXM315 → MNXM741553 + MNXM730221  (cytosol_4)
   Genes: HLX46_RS09960

34689. MNXR189610_c4_r
   MNXM728337 + MNXM730221 → MNXM1103447 + MNXM741664  (cytosol_4)
   Genes: HLX46_RS09960

34690. MNXR136554_c4
   MNXM741553 + MNXM1103447 → MNXM728337 + MNXM315  (cytosol_4)
   Genes: HLX46_RS09960

34691. MNXR136556_c4
   MNXM76 + MNXM315 → MNXM741553 + MNXM153  (cytosol_4)
   Genes: HLX46_RS09960

34692. MNXR94843_c4
   MNXM735438 + MNXM153 → MNXM13 + MNXM345  (cytosol_4)
   Genes: HLX46_RS07640

34693. MNXR191848_c4_r
   MNXM1106762 + MNXM153 → MNXM76 + MNXM404  (cytosol_4)
   Genes: HLX46_RS09960

34694. MNXR192685_c4_r
   MNXM741173 + MNXM404 → MNXM20 + MNXM1106762  (cytosol_4)
   Genes: HLX46_RS00565

34695. MNXR163296_c4_r
   MNXM1106762 + MNXM315 → MNXM741553 + MNXM404  (cytosol_4)
   Genes: HLX46_RS09960

34696. MNXR192686_c4_r
   MNXM741173 + MNXM404 → MNXM20 + MNXM1106761  (cytosol_4)
   Genes: HLX46_RS00565 or HLX46_RS12550

34697. MNXR145432_c4
   MNXM3 + MNXM1106761 + MNXM90880 → MNXM1 + MNXM11 + MNXM728294 + MNXM739507  (cytosol_4)
   Genes: HLX46_RS08825

34698. MNXR191114_c4_r
   MNXM29 + MNXM1106761 → H2O + MNXM126241  (cytosol_4)
   Genes: HLX46_RS03940 or HLX46_RS12725 or HLX46_RS03355 and HLX46_RS02960 or HLX46_RS00560

34699. MNXR191114_c4
   H2O + MNXM126241 → MNXM29 + MNXM1106761  (cytosol_4)
   Genes: HLX46_RS03940 or HLX46_RS12725 or HLX46_RS03355 and HLX46_RS02960 or HLX46_RS00560

34700. MNXR154646_c4_r
   MNXM1108206 + MNXM29 → H2O + MNXM731368  (cytosol_4)
   Genes: HLX46_RS12725

34701. MNXR154646_c4
   H2O + MNXM731368 → MNXM1108206 + MNXM29  (cytosol_4)
   Genes: HLX46_RS12725

34702. MNXR96099_c4
   MNXM1108206 → MNXM729302 + MNXM737340  (cytosol_4)
   Genes: HLX46_RS11005

34703. MNXR192576_c4
   MNXM3 + MNXM1108206 + MNXM737371 → MNXM1 + MNXM9 + MNXM40333 + MNXM1104647  (cytosol_4)
   Genes: HLX46_RS08410

34704. MNXR190718_c4_r
   MNXM40333 + MNXM1103553 → MNXM3 + MNXM1103285  (cytosol_4)
   Genes: HLX46_RS03445

34705. MNXR147133_c4_r
   MNXM1103285 + MNXM733602 → MNXM1104188 + MNXM1107957  (cytosol_4)
   Genes: HLX46_RS09430

34706. MNXR135291_c4
   MNXM1107957 + MNXM7606 → MNXM1 + MNXM733602 + MNXM733324  (cytosol_4)
   Genes: HLX46_RS05895

34707. MNXR148537_c4
   MNXM733602 + MNXM728743 → MNXM1107957 + MNXM7606  (cytosol_4)
   Genes: HLX46_RS05895

34708. MNXR148537_c4_r
   MNXM1107957 + MNXM7606 → MNXM733602 + MNXM728743  (cytosol_4)
   Genes: HLX46_RS05895

34709. MNXR188121_c4_r
   MNXM735047 + MNXM1103285 → MNXM1 + MNXM286 + MNXM1101285  (cytosol_4)
   Genes: HLX46_RS07725

34710. MNXR97173_c4
   H2O + MNXM286 → MNXM1 + MNXM11 + MNXM432  (cytosol_4)
   Genes: HLX46_RS02360 or HLX46_RS10070

34711. MNXR102036_c4
   H2O + MNXM432 → MNXM9 + MNXM625  (cytosol_4)
   Genes: HLX46_RS08215

34712. MNXR101884_c4
   MNXM8 + MNXM286 → MNXM1 + MNXM5 + MNXM735047  (cytosol_4)
   Genes: HLX46_RS08060

34713. MNXR95454_c4_r
   2 MNXM735047 → MNXM286 + MNXM432  (cytosol_4)

34714. MNXR102042_c4
   H2O + MNXM286 → MNXM1 + MNXM9 + MNXM735047  (cytosol_4)

34715. MNXR96117_c4_r
   MNXM40333 + MNXM735047 → MNXM1 + MNXM3 + MNXM432  (cytosol_4)
   Genes: HLX46_RS06190 or HLX46_RS14445

34716. MNXR151557_c4
   MNXM3 + MNXM1102165 → MNXM1 + MNXM40333 + MNXM731883  (cytosol_4)
   Genes: HLX46_RS12765 or HLX46_RS13845

34717. MNXR188501_c4_r
   MNXM40333 + MNXM1101474 → MNXM3 + MNXM1102128  (cytosol_4)
   Genes: HLX46_RS03445

34718. MNXR152260_c4_r
   MNXM1102128 + MNXM448 → MNXM1104702 + MNXM1105855  (cytosol_4)
   Genes: HLX46_RS11230

34719. MNXR145972_c4
   MNXM1105855 → MNXM1107898  (cytosol_4)
   Genes: HLX46_RS08495

34720. MNXR106812_c4
   MNXM1107898 + MNXM739946 → MNXM258 + MNXM186  (cytosol_4)
   Genes: HLX46_RS08190

34721. MNXR104083_c4_r
   MNXM186 → MNXM145  (cytosol_4)
   Genes: HLX46_RS11635

34722. MNXR190887_c4
   MNXM145 → MNXM1 + MNXM39 + MNXM1102295  (cytosol_4)
   Genes: HLX46_RS11620

34723. MNXR146193_c4
   MNXM37 + MNXM145 + MNXM739946 → MNXM1 + 3 H2O + MNXM9 + MNXM741173 + MNXM161  (cytosol_4)
   Genes: HLX46_RS09090

34724. MNXR100289_c4
   2 MNXM741173 + MNXM8 → MNXM1 + MNXM10 + MNXM20 + MNXM37  (cytosol_4)
   Genes: HLX46_RS05465 or HLX46_RS05470

34725. MNXR103337_c4
   MNXM20 + MNXM118 → MNXM741173 + MNXM422  (cytosol_4)
   Genes: HLX46_RS09775

34726. MNXR103470_c4
   MNXM422 → H2O + MNXM1880  (cytosol_4)
   Genes: HLX46_RS09775

34727. MNXR114986_c4
   2 H2O + MNXM8 + MNXM1880 → 2 MNXM1 + MNXM192 + MNXM10  (cytosol_4)
   Genes: HLX46_RS00205 or HLX46_RS01905 or HLX46_RS03775 or HLX46_RS13285

34728. MNXR103470_c4_r
   H2O + MNXM1880 → MNXM422  (cytosol_4)
   Genes: HLX46_RS09775

34729. MNXR144972_c4
   H2O + MNXM741173 + MNXM8 → MNXM1 + MNXM729302 + MNXM10 + MNXM20  (cytosol_4)
   Genes: HLX46_RS05405

34730. MNXR107300_c4
   MNXM20 + MNXM279 → MNXM741173 + MNXM1887  (cytosol_4)
   Genes: HLX46_RS00205 or HLX46_RS01905 or HLX46_RS03775 or HLX46_RS13285

34731. MNXR107300_c4_r
   MNXM741173 + MNXM1887 → MNXM20 + MNXM279  (cytosol_4)
   Genes: HLX46_RS00205 or HLX46_RS01905 or HLX46_RS03775 or HLX46_RS13285

34732. MNXR95161_c4
   MNXM20 + MNXM713 → MNXM741173 + MNXM594  (cytosol_4)
   Genes: HLX46_RS00270 or HLX46_RS00670 or HLX46_RS04815 or HLX46_RS06435 or HLX46_RS12550

34733. MNXR95161_c4_r
   MNXM741173 + MNXM594 → MNXM20 + MNXM713  (cytosol_4)
   Genes: HLX46_RS00270 or HLX46_RS00670 or HLX46_RS04815 or HLX46_RS06435 or HLX46_RS12550

34734. MNXR147724_c4
   MNXM20 + MNXM1108289 → MNXM741173 + MNXM2484  (cytosol_4)
   Genes: HLX46_RS00270 or HLX46_RS00670 or HLX46_RS04815 or HLX46_RS06435 or HLX46_RS12550

34735. MNXR147724_c4_r
   MNXM741173 + MNXM2484 → MNXM20 + MNXM1108289  (cytosol_4)
   Genes: HLX46_RS00270 or HLX46_RS00670 or HLX46_RS04815 or HLX46_RS06435 or HLX46_RS12550

34736. MNXR151806_c4
   MNXM20 + MNXM730546 → MNXM741173 + MNXM10318  (cytosol_4)
   Genes: HLX46_RS00270 or HLX46_RS00670 or HLX46_RS04815 or HLX46_RS06435 or HLX46_RS12550

34737. MNXR151806_c4_r
   MNXM741173 + MNXM10318 → MNXM20 + MNXM730546  (cytosol_4)
   Genes: HLX46_RS00270 or HLX46_RS00670 or HLX46_RS04815 or HLX46_RS06435 or HLX46_RS12550

34738. MNXR104477_c4
   MNXM20 + MNXM1152 → MNXM741173 + MNXM1763  (cytosol_4)
   Genes: HLX46_RS09775

34739. MNXR104477_c4_r
   MNXM741173 + MNXM1763 → MNXM20 + MNXM1152  (cytosol_4)
   Genes: HLX46_RS09775

34740. MNXR190634_c4
   MNXM727276 + MNXM8 + MNXM20 → MNXM1104774 + MNXM13 + MNXM10  (cytosol_4)
   Genes: HLX46_RS10925 or HLX46_RS01130

34741. MNXR148083_c4
   MNXM733010 + MNXM20 → MNXM741173 + MNXM1106168  (cytosol_4)
   Genes: HLX46_RS00270 or HLX46_RS00670 or HLX46_RS04815 or HLX46_RS06435 or HLX46_RS12550 or HLX46_RS08790

34742. MNXR148083_c4_r
   MNXM741173 + MNXM1106168 → MNXM733010 + MNXM20  (cytosol_4)
   Genes: HLX46_RS00270 or HLX46_RS00670 or HLX46_RS04815 or HLX46_RS06435 or HLX46_RS12550 or HLX46_RS08790

34743. MNXR95160_c4_r
   MNXM268 + MNXM20 → MNXM741173 + MNXM263  (cytosol_4)

34744. MNXR190426_c4
   MNXM727276 + MNXM8 + MNXM263 → MNXM13 + MNXM10 + MNXM1104451  (cytosol_4)

34745. MNXR100074_c4
   MNXM3 + MNXM741173 + MNXM738068 → MNXM1 + MNXM9 + MNXM40333 + MNXM735669  (cytosol_4)
   Genes: HLX46_RS00005

34746. MNXR188503_c4_r
   MNXM40333 + MNXM1103718 → MNXM3 + MNXM1102191  (cytosol_4)
   Genes: HLX46_RS03445

34747. MNXR146329_c4
   MNXM741334 + MNXM1102191 → H2O + MNXM411 + MNXM729079  (cytosol_4)
   Genes: HLX46_RS02050 and HLX46_RS02060

34748. MNXR97091_c4
   MNXM4939 + MNXM3 → MNXM1 + MNXM40333 + MNXM90509  (cytosol_4)
   Genes: HLX46_RS05760

34749. MNXR101937_c4_r
   MNXM40333 + MNXM394 → MNXM3 + MNXM152  (cytosol_4)
   Genes: HLX46_RS03445

34750. MNXR97092_c4
   MNXM2902 + MNXM3 → MNXM1 + MNXM40333 + MNXM737414  (cytosol_4)
   Genes: HLX46_RS05760

34751. MNXR96118_c4_r
   MNXM40333 + MNXM344 → MNXM3 + MNXM436  (cytosol_4)
   Genes: HLX46_RS03445

34752. MNXR97093_c4
   MNXM4940 + MNXM3 → MNXM1 + MNXM40333 + MNXM90512  (cytosol_4)
   Genes: HLX46_RS05760

34753. MNXR101938_c4_r
   MNXM40333 + MNXM452 → MNXM3 + MNXM572  (cytosol_4)
   Genes: HLX46_RS03445

34754. MNXR97094_c4
   MNXM3132 + MNXM3 → MNXM1 + MNXM40333 + MNXM731668  (cytosol_4)
   Genes: HLX46_RS05760

34755. MNXR101939_c4_r
   MNXM40333 + MNXM360 → MNXM3 + MNXM411  (cytosol_4)
   Genes: HLX46_RS03445

34756. MNXR97097_c4
   MNXM3774 + MNXM3 → MNXM1 + MNXM40333 + MNXM90510  (cytosol_4)
   Genes: HLX46_RS05760

34757. MNXR101940_c4_r
   MNXM40333 + MNXM286 → MNXM3 + MNXM735047  (cytosol_4)
   Genes: HLX46_RS03445

34758. MNXR97098_c4
   MNXM4217 + MNXM3 → MNXM1 + MNXM40333 + MNXM737489  (cytosol_4)
   Genes: HLX46_RS05760

34759. MNXR189751_c4_r
   MNXM40333 + MNXM1103428 → MNXM3 + MNXM1104559  (cytosol_4)

34760. MNXR97100_c4
   MNXM3775 + MNXM3 → MNXM1 + MNXM40333 + MNXM90511  (cytosol_4)
   Genes: HLX46_RS05760

34761. MNXR191159_c4_r
   MNXM40333 + MNXM1108073 → MNXM3 + MNXM727604  (cytosol_4)
   Genes: HLX46_RS11985

34762. MNXR138209_c4
   MNXM3 + MNXM440 → MNXM1 + MNXM40333 + MNXM649  (cytosol_4)
   Genes: HLX46_RS10175

34763. MNXR146894_c4_r
   MNXM40333 + MNXM729018 → MNXM3 + MNXM735704  (cytosol_4)
   Genes: HLX46_RS03445

34764. MNXR153326_c4
   MNXM3 + MNXM736654 → MNXM40333 + MNXM436  (cytosol_4)
   Genes: HLX46_RS07725

34765. MNXR145773_c4_r
   MNXM40333 + MNXM728062 → MNXM3 + MNXM2174  (cytosol_4)
   Genes: HLX46_RS03445

34766. MNXR145773_c4
   MNXM3 + MNXM2174 → MNXM40333 + MNXM728062  (cytosol_4)
   Genes: HLX46_RS03445

34767. MNXR108581_c4_r
   MNXM40333 + MNXM4296 → MNXM1 + MNXM3 + MNXM1137660  (cytosol_4)
   Genes: HLX46_RS00075

34768. MNXR151238_c4
   MNXM3 + MNXM731178 → MNXM1 + MNXM40333 + MNXM732594  (cytosol_4)
   Genes: HLX46_RS07005

34769. MNXR188115_c4_r
   MNXM40333 + MNXM163152 → MNXM1 + MNXM66 + MNXM1105977  (cytosol_4)
   Genes: HLX46_RS11230

34770. MNXR136255_c4
   MNXM66 + MNXM8379 → MNXM1103302 + MNXM11392  (cytosol_4)
   Genes: HLX46_RS12260

34771. MNXR136257_c4
   MNXM66 + MNXM8382 → MNXM1103302 + MNXM11398  (cytosol_4)
   Genes: HLX46_RS12260

34772. MNXR145991_c4
   MNXM66 + MNXM736318 → MNXM1103302 + MNXM739996  (cytosol_4)
   Genes: HLX46_RS12260

34773. MNXR135312_c4_r
   MNXM40333 + MNXM93334 → MNXM3 + MNXM93335  (cytosol_4)
   Genes: HLX46_RS08110

34774. MNXR147510_c4
   MNXM3 + MNXM1104787 → MNXM1 + MNXM40333 + MNXM1106095  (cytosol_4)
   Genes: HLX46_RS02485

34775. MNXR153621_c4
   MNXM3 + MNXM1091982 → MNXM9 + MNXM40333 + MNXM511  (cytosol_4)
   Genes: HLX46_RS05840

34776. MNXR100390_c4
   MNXM3 + MNXM341 → MNXM1 + MNXM40333 + MNXM734080  (cytosol_4)
   Genes: HLX46_RS01480 or HLX46_RS13205

34777. MNXR123213_c4
   H2O + MNXM734080 → MNXM9 + MNXM341  (cytosol_4)
   Genes: HLX46_RS06775

34778. MNXR113581_c4
   MNXM8 + MNXM734080 → MNXM13 + MNXM10 + MNXM145  (cytosol_4)
   Genes: HLX46_RS05540

34779. MNXR189850_c4_r
   MNXM145 → MNXM1104056  (cytosol_4)
   Genes: HLX46_RS03365

34780. MNXR189826_c4
   MNXM3 + MNXM1104056 → MNXM1 + MNXM728294 + MNXM1104453  (cytosol_4)
   Genes: HLX46_RS02325

34781. MNXR153057_c4
   MNXM3 + MNXM1104453 → MNXM1 + MNXM11 + MNXM728134  (cytosol_4)
   Genes: HLX46_RS11000

34782. MNXR146121_c4
   H2O + MNXM728134 → 2 MNXM1 + MNXM11 + MNXM729422  (cytosol_4)

34783. MNXR146119_c4
   H2O + MNXM729422 → MNXM1397  (cytosol_4)

34784. MNXR103169_c4
   MNXM1397 → MNXM1408  (cytosol_4)
   Genes: HLX46_RS13920

34785. MNXR188249_c4
   MNXM37 + MNXM1408 → MNXM1 + MNXM741173 + MNXM1103365 + MNXM1422  (cytosol_4)
   Genes: HLX46_RS11280 or (HLX46_RS05335 and HLX46_RS05350)

34786. MNXR100813_c4
   MNXM1422 → H2O + MNXM1456  (cytosol_4)
   Genes: HLX46_RS05320

34787. MNXR107069_c4
   MNXM3 + MNXM741173 + MNXM255 → MNXM1 + MNXM9 + MNXM40333 + MNXM3307  (cytosol_4)
   Genes: HLX46_RS00440

34788. MNXR102221_c4
   MNXM741173 + MNXM817 → MNXM730 + MNXM741175  (cytosol_4)
   Genes: HLX46_RS09765

34789. MNXR102218_c4
   MNXM741175 → MNXM114 + MNXM729302  (cytosol_4)
   Genes: HLX46_RS05500

34790. MNXR135408_c4
   MNXM3 + MNXM741173 + MNXM33047 → MNXM1 + MNXM9 + MNXM40333 + MNXM723237  (cytosol_4)
   Genes: HLX46_RS03430

34791. MNXR145083_c4
   MNXM3 + MNXM741173 + MNXM90886 → MNXM1 + MNXM11 + MNXM728294 + MNXM731037  (cytosol_4)
   Genes: HLX46_RS11140

34792. MNXR95923_c4
   MNXM741173 + MNXM276 → MNXM20 + MNXM738804  (cytosol_4)
   Genes: HLX46_RS04815

34793. MNXR102169_c4_r
   MNXM20 + MNXM759 → MNXM741173 + MNXM1514  (cytosol_4)

34794. MNXR154000_c4_r
   MNXM421 + MNXM741173 → H2O + MNXM1091950  (cytosol_4)
   Genes: HLX46_RS05140

34795. MNXR154000_c4
   H2O + MNXM1091950 → MNXM421 + MNXM741173  (cytosol_4)
   Genes: HLX46_RS05140

34796. MNXR151976_c4
   MNXM421 + MNXM727068 → MNXM11 + MNXM722728  (cytosol_4)
   Genes: HLX46_RS00635 or HLX46_RS06155

34797. MNXR140386_c4
   MNXM421 + MNXM728662 → H2O + MNXM722728  (cytosol_4)
   Genes: HLX46_RS06155

34798. MNXR155472_c4_r
   MNXM421 + MNXM331 → MNXM1 + H2O + MNXM1092497  (cytosol_4)

34799. MNXR137140_c4_r
   MNXM741173 + MNXM29 → H2O + MNXM8667  (cytosol_4)
   Genes: HLX46_RS12725

34800. MNXR137140_c4
   H2O + MNXM8667 → MNXM741173 + MNXM29  (cytosol_4)
   Genes: HLX46_RS12725

34801. MNXR154653_c4_r
   MNXM37 + MNXM29 → H2O + MNXM1093059  (cytosol_4)
   Genes: HLX46_RS12725

34802. MNXR154653_c4
   H2O + MNXM1093059 → MNXM37 + MNXM29  (cytosol_4)
   Genes: HLX46_RS12725

34803. MNXR154657_c4_r
   MNXM29 + MNXM738804 → H2O + MNXM1093061  (cytosol_4)
   Genes: HLX46_RS12725

34804. MNXR154657_c4
   H2O + MNXM1093061 → MNXM29 + MNXM738804  (cytosol_4)
   Genes: HLX46_RS12725

34805. MNXR152181_c4_r
   MNXM29 + MNXM741664 → H2O + MNXM739791  (cytosol_4)
   Genes: HLX46_RS03940 or HLX46_RS12725 or HLX46_RS03355 and HLX46_RS02960 or HLX46_RS00560

34806. MNXR152181_c4
   H2O + MNXM739791 → MNXM29 + MNXM741664  (cytosol_4)
   Genes: HLX46_RS03940 or HLX46_RS12725 or HLX46_RS03355 and HLX46_RS02960 or HLX46_RS00560

34807. MNXR151487_c4_r
   MNXM29 + MNXM76 → H2O + MNXM740896  (cytosol_4)
   Genes: HLX46_RS03940 or HLX46_RS12725 or HLX46_RS03355 and HLX46_RS02960 or HLX46_RS00560

34808. MNXR151487_c4
   H2O + MNXM740896 → MNXM29 + MNXM76  (cytosol_4)
   Genes: HLX46_RS03940 or HLX46_RS12725 or HLX46_RS03355 and HLX46_RS02960 or HLX46_RS00560

34809. MNXR137157_c4_r
   MNXM738068 + MNXM29 → H2O + MNXM737701  (cytosol_4)
   Genes: HLX46_RS03940 or HLX46_RS12725 or HLX46_RS03355 and HLX46_RS02960 or HLX46_RS00560

34810. MNXR137157_c4
   H2O + MNXM737701 → MNXM738068 + MNXM29  (cytosol_4)
   Genes: HLX46_RS03940 or HLX46_RS12725 or HLX46_RS03355 and HLX46_RS02960 or HLX46_RS00560

34811. MNXR104380_c4
   MNXM738068 + MNXM820 → MNXM1 + MNXM25 + MNXM319  (cytosol_4)
   Genes: HLX46_RS03340

34812. MNXR146489_c4
   MNXM25 + MNXM731831 → MNXM737340 + MNXM5319  (cytosol_4)
   Genes: HLX46_RS01115

34813. MNXR102149_c4_r
   MNXM25 + MNXM1104535 → MNXM1137663 + MNXM1104774  (cytosol_4)

34814. MNXR96469_c4
   H2O + MNXM319 → MNXM729302 + MNXM23 + MNXM123  (cytosol_4)
   Genes: HLX46_RS01635

34815. MNXR104858_c4
   MNXM3 + MNXM738068 + MNXM622 + MNXM76 → MNXM1 + H2O + MNXM11 + MNXM728294 + MNXM13 + MNXM107505 + MNXM1105732 + MNXM960  (cytosol_4)
   Genes: HLX46_RS08245

34816. MNXR96994_c4
   H2O + MNXM738068 → MNXM1 + MNXM729302 + MNXM23 + MNXM124865  (cytosol_4)
   Genes: HLX46_RS01635 or HLX46_RS03340 or HLX46_RS11115

34817. MNXR134353_c4
   MNXM738068 + MNXM739517 → MNXM1 + MNXM26 + MNXM729663  (cytosol_4)
   Genes: HLX46_RS03340

34818. MNXR116529_c4_r
   MNXM26 + MNXM3159 → MNXM1 + MNXM1104266 + MNXM733230  (cytosol_4)
   Genes: HLX46_RS09190

34819. MNXR111670_c4_r
   MNXM1104266 + MNXM738155 → MNXM727276 + MNXM733979  (cytosol_4)
   Genes: HLX46_RS01235 or HLX46_RS01175 or HLX46_RS11440

34820. MNXR101667_c4
   MNXM727276 + MNXM8 + MNXM1105058 → MNXM13 + MNXM10 + MNXM1106156  (cytosol_4)
   Genes: HLX46_RS12755

34821. MNXR102241_c4
   MNXM727276 + MNXM735198 → MNXM1104266 + MNXM739676  (cytosol_4)
   Genes: HLX46_RS01235 and HLX46_RS08465

34822. MNXR192512_c4_r
   MNXM1104266 + MNXM1108440 → MNXM727276 + MNXM735195  (cytosol_4)
   Genes: HLX46_RS01240

34823. MNXR189770_c4
   MNXM3 + MNXM727276 + MNXM737265 → MNXM11 + MNXM728294 + MNXM1104563  (cytosol_4)
   Genes: HLX46_RS01280

34824. MNXR145929_c4
   MNXM727276 + MNXM730606 → MNXM1104266 + MNXM1277  (cytosol_4)
   Genes: HLX46_RS00550

34825. MNXR100066_c4
   MNXM8 + MNXM1277 → MNXM1 + MNXM10 + MNXM1024  (cytosol_4)
   Genes: HLX46_RS01130 or HLX46_RS09030

34826. MNXR145928_c4
   MNXM1705 + MNXM1024 → MNXM256 + MNXM730605  (cytosol_4)
   Genes: HLX46_RS08260

34827. MNXR146793_c4_r
   MNXM256 + MNXM735017 → MNXM1024 + MNXM3480  (cytosol_4)
   Genes: HLX46_RS10925

34828. MNXR151559_c4_r
   MNXM726902 + MNXM256 → MNXM159 + MNXM1705  (cytosol_4)
   Genes: HLX46_RS09240 and HLX46_RS12495

34829. MNXR102421_c4
   MNXM1705 → MNXM75 + MNXM256  (cytosol_4)
   Genes: HLX46_RS11530

34830. MNXR153401_c4_r
   MNXM75 + MNXM739946 → MNXM732594  (cytosol_4)
   Genes: HLX46_RS01085

34831. MNXR153401_c4
   MNXM732594 → MNXM75 + MNXM739946  (cytosol_4)
   Genes: HLX46_RS01085

34832. MNXR152015_c4
   MNXM733314 + MNXM739946 → MNXM1104056 + MNXM186  (cytosol_4)
   Genes: HLX46_RS08190

34833. MNXR143581_c4
   MNXM1104056 + MNXM5511 → MNXM733314 + MNXM5412  (cytosol_4)
   Genes: HLX46_RS08190

34834. MNXR143581_c4_r
   MNXM733314 + MNXM5412 → MNXM1104056 + MNXM5511  (cytosol_4)
   Genes: HLX46_RS08190

34835. MNXR189820_c4_r
   MNXM1104056 → MNXM1103205  (cytosol_4)
   Genes: HLX46_RS03825

34836. MNXR152015_c4_r
   MNXM1104056 + MNXM186 → MNXM733314 + MNXM739946  (cytosol_4)
   Genes: HLX46_RS08190

34837. MNXR112107_c4
   MNXM733314 + MNXM739946 → MNXM258 + MNXM1107898  (cytosol_4)
   Genes: HLX46_RS08195

34838. MNXR191977_c4_r
   MNXM1107898 → MNXM1105857  (cytosol_4)
   Genes: HLX46_RS03860

34839. MNXR191977_c4
   MNXM1105857 → MNXM1107898  (cytosol_4)
   Genes: HLX46_RS03860

34840. MNXR191975_c4_r
   MNXM1107898 → MNXM1105858  (cytosol_4)
   Genes: HLX46_RS08495

34841. MNXR195410_c4
   MNXM1105858 → MNXM1137716  (cytosol_4)
   Genes: HLX46_RS01360

34842. MNXR195410_c4_r
   MNXM1137716 → MNXM1105858  (cytosol_4)
   Genes: HLX46_RS01360

34843. MNXR191975_c4
   MNXM1105858 → MNXM1107898  (cytosol_4)
   Genes: HLX46_RS08495

34844. MNXR146501_c4_r
   MNXM258 + MNXM1107898 → MNXM739945 + MNXM733314  (cytosol_4)
   Genes: HLX46_RS08195

34845. MNXR145949_c4
   MNXM3 + MNXM733314 → MNXM1 + MNXM40333 + MNXM507505  (cytosol_4)
   Genes: HLX46_RS07090

34846. MNXR146784_c4
   MNXM507505 → MNXM77 + MNXM258  (cytosol_4)
   Genes: HLX46_RS00110

34847. MNXR97842_c4
   H2O + MNXM8 + MNXM258 → 2 MNXM1 + MNXM10 + MNXM1407  (cytosol_4)
   Genes: HLX46_RS11990

34848. MNXR106812_c4_r
   MNXM258 + MNXM186 → MNXM1107898 + MNXM739946  (cytosol_4)
   Genes: HLX46_RS08190

34849. MNXR146555_c4_r
   MNXM739945 + MNXM1107898 → MNXM258 + MNXM186  (cytosol_4)
   Genes: HLX46_RS08190

34850. MNXR112107_c4_r
   MNXM258 + MNXM1107898 → MNXM733314 + MNXM739946  (cytosol_4)
   Genes: HLX46_RS08195

34851. MNXR134290_c4
   MNXM1103718 + MNXM733314 → MNXM1 + MNXM1102191 + MNXM507505  (cytosol_4)
   Genes: HLX46_RS07090

34852. MNXR146377_c4
   H2O + MNXM507505 → MNXM9 + MNXM733314  (cytosol_4)
   Genes: HLX46_RS04375

34853. MNXR189046_c4
   MNXM1101474 + MNXM733314 → MNXM1 + MNXM1102128 + MNXM507505  (cytosol_4)
   Genes: HLX46_RS07090

34854. MNXR134292_c4
   MNXM1103428 + MNXM733314 → MNXM1 + MNXM1104559 + MNXM507505  (cytosol_4)
   Genes: HLX46_RS07090

34855. MNXR104868_c4_r
   MNXM739945 + MNXM733314 → MNXM1104056 + MNXM186  (cytosol_4)
   Genes: HLX46_RS08190

34856. MNXR143595_c4_r
   MNXM1104056 + MNXM1108350 → MNXM256 + MNXM733314  (cytosol_4)
   Genes: HLX46_RS08190

34857. MNXR153519_c4_r
   MNXM77 + MNXM739946 → MNXM1106095  (cytosol_4)
   Genes: HLX46_RS00110

34858. MNXR151536_c4_r
   MNXM735090 + MNXM739946 → MNXM730763  (cytosol_4)
   Genes: HLX46_RS03075 and HLX46_RS03080

34859. MNXR151535_c4
   MNXM730763 → MNXM739945 + MNXM735090  (cytosol_4)
   Genes: HLX46_RS03080 or (HLX46_RS03075 and HLX46_RS03080)

34860. MNXR146573_c4_r
   MNXM739945 → MNXM77  (cytosol_4)
   Genes: HLX46_RS11980

34861. MNXR101551_c4
   MNXM77 → MNXM9 + MNXM310  (cytosol_4)
   Genes: none (spontaneous)

34862. MNXR106430_c4
   H2O + MNXM8 + MNXM310 → 2 MNXM1 + MNXM23 + MNXM10  (cytosol_4)
   Genes: HLX46_RS00205 or HLX46_RS01470 or HLX46_RS01905 or HLX46_RS03685 or HLX46_RS03735 or HLX46_RS03775 or HLX46_RS08810 or HLX46_RS13215 or HLX46_RS13285

34863. MNXR103400_c4
   MNXM77 + MNXM599 → 2 H2O + MNXM9 + MNXM555  (cytosol_4)
   Genes: HLX46_RS10405

34864. MNXR146573_c4
   MNXM77 → MNXM739945  (cytosol_4)
   Genes: HLX46_RS11980

34865. MNXR146574_c4_r
   MNXM77 → MNXM739946  (cytosol_4)
   Genes: HLX46_RS11980

34866. MNXR110598_c4_r
   MNXM739946 + MNXM1108350 → MNXM256 + MNXM186  (cytosol_4)
   Genes: HLX46_RS08190

34867. MNXR146784_c4_r
   MNXM77 + MNXM258 → MNXM507505  (cytosol_4)
   Genes: HLX46_RS00110

34868. MNXR191073_c4_r
   MNXM435 + MNXM77 → MNXM1104787  (cytosol_4)
   Genes: HLX46_RS00110

34869. MNXR150328_c4
   H2O + MNXM1104787 → MNXM9 + MNXM1105810  (cytosol_4)
   Genes: HLX46_RS06775 or HLX46_RS06900

34870. MNXR191073_c4
   MNXM1104787 → MNXM435 + MNXM77  (cytosol_4)
   Genes: HLX46_RS00110

34871. MNXR151551_c4_r
   MNXM77 + MNXM244 → MNXM731882  (cytosol_4)
   Genes: HLX46_RS12760

34872. MNXR151551_c4
   MNXM731882 → MNXM77 + MNXM244  (cytosol_4)
   Genes: HLX46_RS12760

34873. MNXR151536_c4
   MNXM730763 → MNXM735090 + MNXM739946  (cytosol_4)
   Genes: HLX46_RS03075 and HLX46_RS03080

34874. MNXR146414_c4
   MNXM737787 + MNXM730763 → H2O + MNXM741553 + MNXM739946  (cytosol_4)
   Genes: HLX46_RS03075 and HLX46_RS03080

34875. MNXR146604_c4
   MNXM3 + MNXM741553 + MNXM90755 → MNXM1 + MNXM11 + MNXM728294 + MNXM741203  (cytosol_4)
   Genes: HLX46_RS07335

34876. MNXR151407_c4_r
   MNXM741553 + MNXM730221 → MNXM741664 + MNXM315  (cytosol_4)
   Genes: HLX46_RS09960

34877. MNXR146599_c4_r
   MNXM741173 + MNXM315 → MNXM20 + MNXM741553  (cytosol_4)
   Genes: HLX46_RS09960

34878. MNXR95923_c4_r
   MNXM20 + MNXM738804 → MNXM741173 + MNXM276  (cytosol_4)
   Genes: HLX46_RS04815

34879. MNXR105129_c4
   MNXM1108206 + MNXM276 → MNXM738804 + MNXM46  (cytosol_4)

34880. MNXR145600_c4
   MNXM3 + MNXM738804 + MNXM90882 → MNXM1 + MNXM11 + MNXM728294 + MNXM741324  (cytosol_4)
   Genes: HLX46_RS05910

34881. MNXR112155_c4
   MNXM738804 → MNXM652 + MNXM1454  (cytosol_4)
   Genes: HLX46_RS03340 or HLX46_RS11115

34882. MNXR104383_c4
   MNXM820 + MNXM652 → MNXM1 + MNXM25 + MNXM738804  (cytosol_4)
   Genes: HLX46_RS03340

34883. MNXR95904_c4_r
   MNXM741173 + MNXM1410 → MNXM20 + MNXM792  (cytosol_4)

34884. MNXR100288_c4_r
   MNXM741173 → MNXM331  (cytosol_4)
   Genes: HLX46_RS02000

34885. MNXR190926_c4_r
   MNXM331 + MNXM916 → MNXM20 + MNXM1104802  (cytosol_4)

34886. MNXR190730_c4_r
   MNXM741173 + MNXM1103447 → MNXM20 + MNXM728337  (cytosol_4)
   Genes: HLX46_RS00565

34887. MNXR136554_c4_r
   MNXM728337 + MNXM315 → MNXM741553 + MNXM1103447  (cytosol_4)
   Genes: HLX46_RS09960

34888. MNXR189521_c4
   MNXM1103447 + MNXM76 → MNXM728337 + MNXM153  (cytosol_4)
   Genes: HLX46_RS09960

34889. MNXR189521_c4_r
   MNXM728337 + MNXM153 → MNXM1103447 + MNXM76  (cytosol_4)
   Genes: HLX46_RS09960

34890. MNXR146618_c4
   MNXM3 + MNXM76 + MNXM90668 → MNXM1 + MNXM11 + MNXM728294 + MNXM741216  (cytosol_4)
   Genes: HLX46_RS10660

34891. MNXR140524_c4_r
   MNXM741664 + MNXM153 → MNXM76 + MNXM730221  (cytosol_4)
   Genes: HLX46_RS09960

34892. MNXR136556_c4_r
   MNXM741553 + MNXM153 → MNXM76 + MNXM315  (cytosol_4)
   Genes: HLX46_RS09960

34893. MNXR189927_c4_r
   MNXM741173 + MNXM1108542 → MNXM20 + MNXM1106164  (cytosol_4)

34894. MNXR146630_c4
   MNXM3 + MNXM1106164 + MNXM741612 → MNXM1 + MNXM9 + MNXM40333 + MNXM739165  (cytosol_4)
   Genes: HLX46_RS03190

34895. MNXR151761_c4
   MNXM3 + MNXM1104679 + MNXM739165 → MNXM1 + MNXM9 + MNXM40333 + MNXM740296  (cytosol_4)
   Genes: HLX46_RS03185

34896. MNXR114019_c4
   MNXM1106164 + MNXM726864 → MNXM1108542 + MNXM1140  (cytosol_4)
   Genes: HLX46_RS01935

34897. MNXR114019_c4_r
   MNXM1108542 + MNXM1140 → MNXM1106164 + MNXM726864  (cytosol_4)
   Genes: HLX46_RS01935

34898. MNXR96230_c4_r
   MNXM741173 + MNXM732866 → MNXM20 + MNXM199  (cytosol_4)
   Genes: HLX46_RS00565

34899. MNXR151409_c4_r
   MNXM741173 + MNXM305 → MNXM20 + MNXM732376  (cytosol_4)
   Genes: HLX46_RS09210

34900. MNXR146001_c4
   MNXM3 + MNXM741664 + MNXM90753 → MNXM1 + MNXM11 + MNXM728294 + MNXM741197  (cytosol_4)
   Genes: HLX46_RS09750 and HLX46_RS09755

34901. MNXR191976_c4_r
   MNXM1107898 → MNXM1105856  (cytosol_4)
   Genes: HLX46_RS08495

34902. MNXR191107_c4_r
   MNXM1105856 → MNXM1105858  (cytosol_4)
   Genes: HLX46_RS08495

34903. MNXR191107_c4
   MNXM1105858 → MNXM1105856  (cytosol_4)
   Genes: HLX46_RS08495

34904. MNXR136808_c4_r
   MNXM1105856 → MNXM1106068  (cytosol_4)
   Genes: HLX46_RS03825

34905. MNXR145633_c4_r
   MNXM1104617 + MNXM1106068 → MNXM9 + MNXM1104039  (cytosol_4)
   Genes: HLX46_RS05385

34906. MNXR145637_c4_r
   MNXM1104039 + MNXM1106068 → MNXM9 + MNXM1093344  (cytosol_4)
   Genes: HLX46_RS05385

34907. MNXR180438_c4
   H2O + MNXM1105858 → MNXM9 + MNXM1105941  (cytosol_4)
   Genes: HLX46_RS01360

34908. MNXR192018_c4_r
   MNXM1105858 → MNXM1106065  (cytosol_4)
   Genes: HLX46_RS06775 or HLX46_RS10990 or HLX46_RS11715

34909. MNXR192018_c4
   MNXM1106065 → MNXM1105858  (cytosol_4)
   Genes: HLX46_RS06775 or HLX46_RS10990 or HLX46_RS11715

34910. MNXR145962_c4_r
   MNXM1105858 → MNXM1106068  (cytosol_4)
   Genes: HLX46_RS03825

34911. MNXR145632_c4_r
   MNXM1104617 + MNXM1106065 → MNXM9 + MNXM1104039  (cytosol_4)

34912. MNXR145972_c4_r
   MNXM1107898 → MNXM1105855  (cytosol_4)
   Genes: HLX46_RS08495

34913. MNXR101576_c4
   MNXM1105855 → MNXM1137716  (cytosol_4)
   Genes: HLX46_RS01360

34914. MNXR101576_c4_r
   MNXM1137716 → MNXM1105855  (cytosol_4)
   Genes: HLX46_RS01360

34915. MNXR195413_c4_r
   MNXM1137716 → MNXM1105856  (cytosol_4)
   Genes: HLX46_RS01360

34916. MNXR145650_c4
   H2O + MNXM1105857 → MNXM9 + MNXM1105842  (cytosol_4)
   Genes: HLX46_RS06900 or HLX46_RS10990

34917. MNXR152967_c4
   MNXM3 + MNXM1105842 → MNXM1 + MNXM40333 + MNXM1105857  (cytosol_4)

34918. MNXR145703_c4_r
   MNXM1105857 → MNXM1106057  (cytosol_4)
   Genes: HLX46_RS03825

34919. MNXR145703_c4
   MNXM1106057 → MNXM1105857  (cytosol_4)
   Genes: HLX46_RS03825

34920. MNXR146101_c4_r
   MNXM732594 → MNXM1108138  (cytosol_4)

34921. MNXR153363_c4
   MNXM1104531 + MNXM1277 → MNXM727276 + MNXM740145  (cytosol_4)
   Genes: HLX46_RS00550